Ubiquinone and other terpenoid-quinone biosynthesis in Lactobacillus iners SPIN 1401G
Subsystem of Lactobacillus iners SPIN 1401G (Tjmoutinho/Lactobacillus), a genome-scale metabolic model of Lactobacillus iners SPIN 1401G. It holds 6 reactions.
The model file names no subsystems; reactions are grouped by the subsystem or pathway that their identifiers have in BiGG, VMH, KEGG or MetaCyc, so a group may be only a fragment of its pathway.

1. rxn03397_c, EC 2.1.1.201
   S-Adenosyl-L-methionine + 2-Octaprenyl-6-methoxy-1,4-benzoquinone -> S-Adenosyl-homocysteine + H+ + 2-Octaprenyl-3-methyl-6-methoxy-1,4-benzoquinone  (cytosol)

2. 2-Octaprenyl-3-methyl-6-methoxy-1,4-benzoquinone ,NADPH2:oxygen oxidoreductase (rxn04139_c), EC 1.14.13.-
   NADPH + O2 + H+ + 2-Octaprenyl-3-methyl-6-methoxy-1,4-benzoquinone -> H2O + NADP + 2-Octaprenyl-3-methyl-5-hydroxy-6-methoxy-1,4-benzoquinone  (cytosol)

3. 3-demethylubiquinone-9 3-o-methyltransferase (rxn11946_c), EC 2.1.1.64
   S-Adenosyl-L-methionine + 2-Octaprenyl-3-methyl-5-hydroxy-6-methoxy-1,4-benzoquinone -> S-Adenosyl-homocysteine + H+ + Ubiquinone-8  (cytosol)

4. S-adenosyl-L-methionine:3-(all-trans-octaprenyl)benzene-1,2-diol 2-O-methyltransferase (rxn03395_c), EC 2.1.1.222
   S-Adenosyl-L-methionine + 2-Octaprenyl-6-hydroxyphenol -> S-Adenosyl-homocysteine + H+ + 2-Octaprenyl-6-methoxyphenol  (cytosol)

5. all-trans-octaprenyl-diphosphate:4-hydroxybenzoate 3-octaprenyltransferase (rxn03893_c), EC 2.5.1.-, 2.5.1.39
   4-Hydroxybenzoate + Farnesylfarnesylgeraniol -> PPi + H+ + 3-Octaprenyl-4-hydroxybenzoate  (cytosol)

6. 3-octaprenyl-4-hydroxybenzoate carboxy-lyase (rxn03393_c), EC 4.1.1.-
   H+ + 3-Octaprenyl-4-hydroxybenzoate -> CO2 + 2-Octaprenylphenol  (cytosol)